bin18.mdl (vicru93/Community-scale-metabolic-modelling-in-AD): Ubiquinone and other terpenoid-quinone biosynthesis
Organism: an organism or community that the file does not name
7 reactions and 6 genes.
The model file names no subsystems; reactions are grouped by the subsystem or pathway that their identifiers have in BiGG, VMH, KEGG or MetaCyc, so a group may be only a fragment of its pathway.

1. L-Tyrosine:2-oxoglutarate aminotransferase, EC 2.6.1.5, 2.6.1.9, 2.6.1.1, 2.6.1.57
   2-Oxoglutarate + L-Tyrosine <-> L-Glutamate + p-hydroxyphenylpyruvate  (cytosol)
   Genes: (bin18.fa_assembly.RAST.CDS.357 and bin18.fa_assembly.RAST.CDS.312 and bin18.fa_assembly.RAST.CDS.373 and bin18.fa_assembly.RAST.CDS.312_mRNA) or bin18.fa_assembly.RAST.CDS.373 or (bin18.fa_assembly.RAST.CDS.1571_mRNA and bin18.fa_assembly.RAST.CDS.1571)

2. all-trans-octaprenyl-diphosphate:4-hydroxybenzoate 3-octaprenyltransferase, EC 2.5.1.39, 2.5.1.-
   4-Hydroxybenzoate + Farnesylfarnesylgeraniol -> 3-Octaprenyl-4-hydroxybenzoate + PPi + H+  (cytosol)

3. 3-octaprenyl-4-hydroxybenzoate carboxy-lyase, EC 4.1.1.-
   H+ + 3-Octaprenyl-4-hydroxybenzoate -> CO2 + 2-Octaprenylphenol  (cytosol)

4. Chorismate hydroxymutase, EC 5.4.4.2, 5.4.99.6
   Chorismate -> Isochorismate  (cytosol)

5. (1R,6R)-6-hydroxy-2-succinylcyclohexa-2,4-diene-1-carboxylate hydrolyase (2-succinylbenzoate-forming), EC 4.2.1.113
   SHCHC -> H2O + Succinylbenzoate  (cytosol)

6. O-Succinylbenzoate:CoA ligase (AMP-forming), EC 6.2.1.26
   Succinylbenzoate + ATP + CoA -> PPi + AMP + H+ + Succinylbenzoyl-CoA  (cytosol)

7. S-adenosyl-L-methionine:3-(all-trans-octaprenyl)benzene-1,2-diol 2-O-methyltransferase, EC 2.1.1.222
   S-Adenosyl-L-methionine + 2-Octaprenyl-6-hydroxyphenol -> S-Adenosyl-homocysteine + H+ + 2-Octaprenyl-6-methoxyphenol  (cytosol)

Genes: bin18.fa_assembly.RAST.CDS.357, bin18.fa_assembly.RAST.CDS.312, bin18.fa_assembly.RAST.CDS.373, bin18.fa_assembly.RAST.CDS.312_mRNA, bin18.fa_assembly.RAST.CDS.1571_mRNA, bin18.fa_assembly.RAST.CDS.1571